modelS_glutamate_glutamine_change_6_ASNS1_chnage_dir_180917 (sulheim/iKS1317): Purine and Pyrimidine Biosynthesis
Organism: Streptomyces coelicolor A3(2)
19 reactions and 21 genes.
The model file names no subsystems; reactions are grouped by the subsystem or pathway that their identifiers have in BiGG, VMH, KEGG or MetaCyc, so a group may be only a fragment of its pathway.

- L-Aspartate + GTP + IMP → 2 H+ + Phosphate + GDP + N6-(1,2-Dicarboxyethyl)-AMP in the cytoplasm. adenylosuccinate synthase (EC 6.3.4.4), encoded by SCO3629.
- N6-(1,2-Dicarboxyethyl)-AMP ⇌ AMP + Fumarate in the cytoplasm. adenylsuccinate lyase (EC 4.3.2.2), encoded by SCO1254.
- (S)-2-[5-Amino-1-(5-phospho-D-ribosyl)imidazole-4-carboxamido]succinate ⇌ Fumarate + 5-Amino-1-(5-Phospho-D-ribosyl)imidazole-4-carboxamide in the cytoplasm. adenylosuccinate lyase (EC 4.3.2.2), encoded by SCO1254.
- 10-Formyltetrahydrofolate + 5-Amino-1-(5-Phospho-D-ribosyl)imidazole-4-carboxamide ⇌ 5,6,7,8-Tetrahydrofolate + 5-Formamido-1-(5-phospho-D-ribosyl)imidazole-4-carboxamide in the cytoplasm. phosphoribosylaminoimidazolecarboxamide formyltransferase (EC 2.1.2.3), encoded by SCO4814.
- H2O + IMP ⇌ 5-Formamido-1-(5-phospho-D-ribosyl)imidazole-4-carboxamide in the cytoplasm. IMP cyclohydrolase (EC 2.1.2.3, 3.5.4.10), encoded by SCO4814.
- 10-Formyltetrahydrofolate + N1-(5-Phospho-D-ribosyl)glycinamide ⇌ H+ + 5,6,7,8-Tetrahydrofolate + N2-Formyl-N1-(5-phospho-D-ribosyl)glycinamide in the cytoplasm. phosphoribosylglycinamide formyltransferase (EC 2.1.2.2), encoded by SCO4813.
- H2O + ATP + L-Glutamine + N2-Formyl-N1-(5-phospho-D-ribosyl)glycinamide → H+ + L-Glutamate + ADP + Phosphate + 2-(Formamido)-N1-(5-phospho-D-ribosyl)acetamidine in the cytoplasm. phosphoribosylformylglycinamidine synthase (EC 6.3.5.3), encoded by SCO4077 and SCO4078 and SCO4079.
- ATP + 2-(Formamido)-N1-(5-phospho-D-ribosyl)acetamidine → 2 H+ + ADP + Phosphate + 5-amino-1-(5-phospho-D-ribosyl)imidazole in the cytoplasm. phosphoribosylaminoimidazole synthase (EC 6.3.3.1), encoded by SCO4087.
- L-Aspartate + Carbamoyl phosphate → H+ + Phosphate + N-Carbamoyl-L-aspartate in the cytoplasm. aspartate carbamoyltransferase (EC 2.1.3.2), encoded by SCO1487.
- H2O + (S)-Dihydroorotate ⇌ H+ + N-Carbamoyl-L-aspartate in the cytoplasm. dihydroorotase (EC 3.5.2.3), encoded by SCO1486.
- H2O + ATP + L-Glutamine + UTP → 2 H+ + L-Glutamate + ADP + Phosphate + CTP in the cytoplasm. CTP synthase (glutamine) (EC 6.3.4.2), encoded by SCO1776.
- Menaquinone 9 + (S)-Dihydroorotate → Menaquinol 9 + Orotate in the cytoplasm. dihydroorotic acid (menaquinone-9), encoded by SCO1482.
- Diphosphate + Orotidine 5'-phosphate ⇌ 5-Phospho-alpha-D-ribose 1-diphosphate + Orotate in the cytoplasm. orotate phosphoribosyltransferase (EC 2.4.2.10), encoded by SCO3650.
- H2O + L-Glutamine + 5-Phospho-alpha-D-ribose 1-diphosphate → L-Glutamate + Diphosphate + 5-Phospho-beta-D-ribosylamine in the cytoplasm. glutamine phosphoribosyldiphosphate amidotransferase (EC 2.4.2.14), encoded by SCO4086.
- ATP + Glycine + 5-Phospho-beta-D-ribosylamine ⇌ H+ + ADP + Phosphate + N1-(5-Phospho-D-ribosyl)glycinamide in the cytoplasm. phosphoribosylglycinamide synthase (EC 6.3.4.13), encoded by SCO4068.
- H2O + NAD+ + IMP → H+ + NADH + Xanthosine 5'-phosphate in the cytoplasm. IMP dehydrogenase (EC 1.1.1.205), encoded by (SCO4770 and SCO4771) or SCO1461.
- H2O + ATP + L-Glutamine + Xanthosine 5'-phosphate → 2 H+ + L-Glutamate + AMP + Diphosphate + GMP in the cytoplasm. GMP synthase (EC 6.3.5.2), encoded by SCO4785.
- H+ + Orotidine 5'-phosphate → CO2 + UMP in the cytoplasm. orotidine-5'-phosphate decarboxylase (EC 4.1.1.23), encoded by SCO1481.
- L-Aspartate + ATP + 5-amino-1-(5-phospho-D-ribosyl)imidazole-4-carboxylate → H+ + ADP + Phosphate + (S)-2-[5-Amino-1-(5-phospho-D-ribosyl)imidazole-4-carboxamido]succinate in the cytoplasm. phosphoribosylaminoimidazolesuccinocarboxamide synthase (EC 6.3.2.6), encoded by SCO4071.

Genes: SCO1254, SCO3629, SCO4814, SCO1487, SCO1776, SCO1482, SCO1486, SCO4813, SCO4086, SCO4785, SCO4770, SCO4771, SCO1461, SCO1481, SCO3650, SCO4068, SCO4087, SCO4071, SCO4077, SCO4078, SCO4079